One subsystem of Roseibacterium-elongatum (paromita98/RECONSTRUCTION-OF-GENOME-SCALE-METABOLIC-MODEL), a genome-scale metabolic model of Roseicyclus elongatus: 15 reactions.

1. Palmitoyl-CoA hydrolase, EC 3.1.2.2
   H2O + Palmitoyl-CoA -> H+ + CoA + Palmitate  (cytosol)
   KEGG R01274; MetaNetX MNXR99131

2. MGDG specific palmitate delta-7 desaturase  [SP:A8J015_CHLRE], EC 1.14.19.1
   2 H+ + O2 + strcoa + 2 Ferrocytochrome b5 -> 2 H2O + Oleoyl-CoA + 2 Ferricytochrome b5  (cytosol)
   KEGG R02222; MetaNetX MNXR96811

3. Oleoyl-CoA hydrolase, EC 3.1.2.2
   H2O + Oleoyl-CoA -> H+ + CoA + Oleate  (cytosol)
   KEGG R08176; MetaNetX MNXR111750

4. decanoyl-CoA hydrolase, EC 3.1.2.2
   H2O + Decanoyl-CoA -> H+ + CoA + Decanoate  (cytosol)
   MetaNetX MNXR122908

5. lauroyl-CoA hydrolase, EC 3.1.2.2
   H2O + Lauroyl-CoA -> H+ + CoA + ddca  (cytosol)
   MetaNetX MNXR122907

6. myristoyl-CoA hydrolase, EC 3.1.2.2
   H2O + Myristoyl-CoA -> H+ + CoA + Myristic acid  (cytosol)
   MetaNetX MNXR122906

7. Stearoyl-CoA hydrolase, EC 3.1.2.2
   H2O + strcoa -> H+ + CoA + ocdca  (cytosol)
   KEGG R08174; MetaNetX MNXR99133

8. Icosanoyl-CoA hydrolase, EC 3.1.2.2
   H2O + Icosanoyl-CoA -> 2 H+ + CoA + Arachidic acid  (cytosol)
   KEGG R08175; MetaNetX MNXR111749

9. Linoleoyl-CoA hydrolase, EC 3.1.2.2
   H2O + Linoleoyl-CoA -> 2 H+ + CoA + Linoleate  (cytosol)
   KEGG R08177; MetaNetX MNXR99136

10. rxn11713, EC 3.1.2.2
   H2O + alpha-Linolenoyl-CoA -> 2 H+ + CoA + Linolenate  (cytosol)
   KEGG R08178; MetaNetX MNXR99138

11. rxn11714, EC 3.1.2.2
   H2O + (5Z,8Z,11Z,14Z,17Z)-Icosapentaenoyl-CoA -> 2 H+ + CoA + Eicosapentaenoic acid  (cytosol)
   KEGG R08179; MetaNetX MNXR111751

12. rxn11715, EC 3.1.2.2
   H2O + (4Z,7Z,10Z,13Z,16Z,19Z)-Docosahexaenoyl-CoA -> 2 H+ + CoA + Docosahexaenoic acid  (cytosol)
   KEGG R08180; MetaNetX MNXR111752

13. rxn11716, EC 3.1.2.2
   H2O + gamma-Linolenoyl-CoA -> 2 H+ + CoA + Gamolenic acid  (cytosol)
   KEGG R08181; MetaNetX MNXR111753

14. rxn11717, EC 3.1.2.2
   H2O + 8,11,14-Icosatrienoyl-CoA -> 2 H+ + CoA + 8,11,14-Icosatrienoate  (cytosol)
   KEGG R08182; MetaNetX MNXR111754

15. rxn11718, EC 3.1.2.2
   H2O + Arachidonyl-CoA -> 2 H+ + CoA + Arachidonate  (cytosol)
   KEGG R08183; MetaNetX MNXR111755

Subsystem: oleate biosynthesis II (animals and fungi)